One subsystem of Path2Models BMID000000142273, a genome-scale metabolic model of Escherichia coli (strain ATCC 9637 / CCM 2024 / DSM 1116 / NCIMB 8666 / NRRL B-766 / W): 5 reactions and 17 genes.
The model assigns no subsystems; reactions are grouped by the KEGG pathway of their KEGG reaction, so a group may be only a fragment of its pathway. Arrows are two-way because the pipeline did not curate directions.

- H2O + citraconate(2-) <=> D-erythro-3-methylmalate(2-) in the intracellular. R03898 (EC 4.2.1.35), encoded by ECW_m0071 or ECW_m0072.
- NADH(2-) + CO(2) + 2-oxobutanoate <=> D-erythro-3-methylmalate(2-) + NAD(+) in the intracellular. (2R,3S)-3-methylmalate:NAD+ oxidoreductase (EC 1.1.1.85, 1.1.1.n5), encoded by ECW_m0073.
- H2O + citraconate(2-) <=> D-citramalate(2-) in the intracellular. (R)-2-Methylmalate hydro-lyase (EC 4.2.1.35), encoded by ECW_m0071 or ECW_m0072.
- H(+) + 2 pyruvate <=> CO(2) + 2-acetyllactate in the intracellular. pyruvate:pyruvate acetaldehydetransferase (decarboxylating) (EC 2.2.1.6, 4.1.3.18), encoded by ECW_m0077 or ECW_m0078 or ECW_m3968 or ECW_m3969 or ECW_m4067 or ECW_m4068 or MetaCyc_GJE5_77_MONOMER or MetaCyc_GJE5_78_MONOMER or MetaCyc_GJE5_3958_MONOMER or MetaCyc_GJE5_3959_MONOMER or MetaCyc_GJE5_4057_MONOMER or MetaCyc_GJE5_4058_MONOMER.
- CoA + itaconate(2-) + ATP <=> itaconyl-CoA(5-) + ADP + phosphate in the intracellular. Itaconate:CoA ligase (ADP-forming) (EC 6.2.1.5), encoded by ECW_m0782 or ECW_m0783.

Genes: ECW_m0071, ECW_m0072, ECW_m0073, ECW_m0077, ECW_m0078, ECW_m3968, ECW_m3969, ECW_m4067, ECW_m4068, MetaCyc_GJE5_77_MONOMER, MetaCyc_GJE5_78_MONOMER, MetaCyc_GJE5_3958_MONOMER, MetaCyc_GJE5_3959_MONOMER, MetaCyc_GJE5_4057_MONOMER, MetaCyc_GJE5_4058_MONOMER, ECW_m0782, ECW_m0783

Subsystem: C5-Branched dibasic acid metabolism